161899.3 (emmamglass/ProbioticsAndWomensHealth): Fatty Acid Degradation
Organism: Corynebacterium singulare
10 reactions and 15 genes.
The model file names no subsystems; reactions are grouped by the subsystem or pathway that their identifiers have in BiGG, VMH, KEGG or MetaCyc, so a group may be only a fragment of its pathway.
Identifiers like msg:MSMEI_6651 are KEGG genes, often of other species, which seem to stand in for this genome's matching genes.

1. primary_alcohol:NAD+ oxidoreductase, EC 1.1.1.1, 1.1.1.71
   1-Alcohol + NAD <=> RCHO + NADH + H+  (cytosol)
   Genes: msg:MSMEI_6651 or car:cauri_0635

2. Aldehyde:NAD+ oxidoreductase, EC 1.2.1.3, 1.2.1.5
   H2O + NAD + RCHO <=> Fatty acid + NADH + 2 H+  (cytosol)
   Genes: bme:BMEII0141 or sld:T261_0279

3. Acetyl-Coa C-Acyltransferase, Putative / 3-Ketoacyl-Coa Thiolase, Putative, EC 2.3.1.9
   2 Acetyl-CoA <=> Acetoacetyl-CoA + CoA  (cytosol)
   Genes: csx:CSING_03210 or csx:CSING_11210

4. Long-Chain-3-Hydroxyacyl-Coa Dehydrogenase, EC 1.1.1.211, 1.1.1.35
   NAD + (S)-3-Hydroxybutyryl-CoA <=> NADH + H+ + Acetoacetyl-CoA  (cytosol)
   Genes: cbw:RR42_s3042 or csx:CSING_03205

5. Butanoyl-CoA:oxygen 2-oxidoreductase, EC 1.3.3.6, 1.3.8.1, 1.3.99.-
   FAD + Butyryl-CoA <=> Crotonyl-CoA + FADH2  (cytosol)
   Genes: csx:CSING_11215 or fnu:FN1424 or boz:DBV39_08730

6. Probable Enoyl-Coa Hydratase/Isomerase, EC 4.2.1.-, 4.2.1.17, 4.2.1.55
   H2O + Crotonyl-CoA <=> (S)-3-Hydroxybutyryl-CoA  (cytosol)
   Genes: dex:HWD60_13890 or csx:CSING_04810 or req:REQ_04040

7. Glutaryl-CoA:(acceptor) 2,3-oxidoreductase (decarboxylating), EC 1.3.99.7
   FAD + H+ + Glutaryl-CoA <=> CO2 + Crotonyl-CoA + FADH2  (cytosol)
   Genes: csx:CSING_03195

8. Lauroyl-CoA:(acceptor) 2,3-oxidoreductase, EC 1.3.3.6, 1.3.99.-, 1.3.99.13
   (2E)-Dodecenoyl-CoA + FADH2 => Lauroyl-CoA + FAD  (cytosol)
   Genes: csx:CSING_11215 or boz:DBV39_08730

9. Octanoyl-CoA:oxygen 2-oxidoreductase, EC 1.3.3.6, 1.3.99.-, 1.3.99.13
   (2E)-Octenoyl-CoA + FADH2 => Octanoyl-CoA + FAD  (cytosol)
   Genes: csx:CSING_11215 or boz:DBV39_08730

10. Decanoyl-CoA:(acceptor) 2,3-oxidoreductase, EC 1.3.3.6, 1.3.99.-, 1.3.99.13
   (2E)-Decenoyl-CoA + FADH2 => Decanoyl-CoA + FAD  (cytosol)
   Genes: csx:CSING_11215 or boz:DBV39_08730

Genes: msg:MSMEI_6651, car:cauri_0635, csx:CSING_03210, csx:CSING_11210, csx:CSING_11215, fnu:FN1424, boz:DBV39_08730, dex:HWD60_13890, csx:CSING_04810, req:REQ_04040, cbw:RR42_s3042, csx:CSING_03205, bme:BMEII0141, sld:T261_0279, csx:CSING_03195